Pathway: Aminoacyl-tRNA biosynthesis - Pseudomonas aeruginosa UCBPP-PA14
KEGG pathway pau00970
Organism: Pseudomonas aeruginosa UCBPP-PA14 (Prokaryotes > Bacteria > other Gammaproteobacteria > Pseudomonas)
Genes are placed on KEGG's reference pathway by orthology. The organism may not use every step.
Class: Genetic Information Processing > Translation

[Reactions]
- L-Tyrosine => L-Tyrosyl-tRNA(Tyr). ATP + L-Tyrosine + tRNA(Tyr) <=> AMP + Diphosphate + L-Tyrosyl-tRNA(Tyr) (R02918, EC 6.1.1.1). Catalysed by tyrosyl-tRNA synthetase: tyrS (PA14_10420), tyrZ (PA14_08560).
- L-Alanine => L-Alanyl-tRNA. ATP + L-Alanine + tRNA(Ala) <=> AMP + Diphosphate + L-Alanyl-tRNA (R03038, EC 6.1.1.7). Catalysed by alanyl-tRNA synthetase: alaS (PA14_52600).
- L-Arginine => L-Arginyl-tRNA(Arg). ATP + L-Arginine + tRNA(Arg) <=> AMP + Diphosphate + L-Arginyl-tRNA(Arg) (R03646, EC 6.1.1.19). Catalysed by arginyl-tRNA synthetase: argS (PA14_66750).
- L-Asparaginyl-tRNA(Asn) => L-Aspartyl-tRNA(Asn). L-Asparaginyl-tRNA(Asn) + L-Glutamate + Orthophosphate + ADP <=> L-Aspartyl-tRNA(Asn) + L-Glutamine + ATP + H2O (R04212, EC 6.3.5.6). Catalysed by aspartyl-tRNA(Asn)/glutamyl-tRNA(Gln) amidotransferase subunit A: gatA (PA14_58180); aspartyl-tRNA(Asn)/glutamyl-tRNA(Gln) amidotransferase subunit B: gatB (PA14_58190); aspartyl-tRNA(Asn)/glutamyl-tRNA(Gln) amidotransferase subunit C: gatC (PA14_58170).
- L-Cysteine => L-Cysteinyl-tRNA(Cys). ATP + L-Cysteine + tRNA(Cys) <=> AMP + Diphosphate + L-Cysteinyl-tRNA(Cys) (R03650, EC 6.1.1.16). Catalysed by cysteinyl-tRNA synthetase: cysS (PA14_41360).
- L-Glutamine => Glutaminyl-tRNA. ATP + L-Glutamine + tRNA(Gln) <=> AMP + Diphosphate + Glutaminyl-tRNA (R03652, EC 6.1.1.18). Catalysed by glutaminyl-tRNA synthetase: glnS (PA14_41380).
- Glutaminyl-tRNA => L-Glutamyl-tRNA(Gln). Glutaminyl-tRNA + L-Glutamate + Orthophosphate + ADP <=> L-Glutamyl-tRNA(Gln) + L-Glutamine + ATP + H2O (R03905, EC 6.3.5.7). Catalysed by aspartyl-tRNA(Asn)/glutamyl-tRNA(Gln) amidotransferase subunit A: gatA; aspartyl-tRNA(Asn)/glutamyl-tRNA(Gln) amidotransferase subunit B: gatB; aspartyl-tRNA(Asn)/glutamyl-tRNA(Gln) amidotransferase subunit C: gatC.
- Glycine => Glycyl-tRNA(Gly). ATP + Glycine + tRNA(Gly) <=> AMP + Diphosphate + Glycyl-tRNA(Gly) (R03654, EC 6.1.1.14). Catalysed by glycyl-tRNA synthetase alpha chain: glyQ (PA14_00100); glycyl-tRNA synthetase beta chain: glyS (PA14_00090).
- L-Histidine => L-Histidyl-tRNA(His). ATP + L-Histidine + tRNA(His) <=> AMP + Diphosphate + L-Histidyl-tRNA(His) (R03655, EC 6.1.1.21). Catalysed by histidyl-tRNA synthetase: hisS (PA14_14890).
- L-Isoleucine => L-Isoleucyl-tRNA(Ile). ATP + L-Isoleucine + tRNA(Ile) <=> AMP + Diphosphate + L-Isoleucyl-tRNA(Ile) (R03656, EC 6.1.1.5). Catalysed by isoleucyl-tRNA synthetase: ileS (PA14_60370).
- L-Leucine => L-Leucyl-tRNA. ATP + L-Leucine + tRNA(Leu) <=> AMP + Diphosphate + L-Leucyl-tRNA (R03657, EC 6.1.1.4). Catalysed by leucyl-tRNA synthetase: leuS (PA14_12230).
- L-Lysine => L-Lysyl-tRNA. ATP + L-Lysine + tRNA(Lys) <=> AMP + Diphosphate + L-Lysyl-tRNA (R03658, EC 6.1.1.6). Catalysed by lysyl-tRNA synthetase, class II: lysS (PA14_16530).
- L-Methionine => L-Methionyl-tRNA. ATP + L-Methionine + tRNA(Met) <=> AMP + Diphosphate + L-Methionyl-tRNA (R03659, EC 6.1.1.10). Catalysed by methionyl-tRNA synthetase: metG (PA14_19050).
- L-Methionyl-tRNA + 10-Formyltetrahydrofolate <=> Tetrahydrofolate + N-Formylmethionyl-tRNA (R03940, EC 2.1.2.9). Catalysed by methionyl-tRNA formyltransferase: fmt (PA14_00190).
- L-Phenylalanine => L-Phenylalanyl-tRNA(Phe). ATP + L-Phenylalanine + tRNA(Phe) <=> AMP + Diphosphate + L-Phenylalanyl-tRNA(Phe) (R03660, EC 6.1.1.20). Catalysed by phenylalanyl-tRNA synthetase alpha chain: pheS (PA14_28690); phenylalanyl-tRNA synthetase beta chain: pheT (PA14_28710).
- L-Proline => L-Prolyl-tRNA(Pro). ATP + L-Proline + tRNA(Pro) <=> AMP + Diphosphate + L-Prolyl-tRNA(Pro) (R03661, EC 6.1.1.15). Catalysed by prolyl-tRNA synthetase: proS (PA14_51900).
- L-Serine => L-Seryl-tRNA(Ser). ATP + L-Serine + tRNA(Ser) <=> AMP + Diphosphate + L-Seryl-tRNA(Ser) (R03662, EC 6.1.1.11). Catalysed by seryl-tRNA synthetase: serS (PA14_30330).
- L-Threonine => L-Threonyl-tRNA(Thr). ATP + L-Threonine + tRNA(Thr) <=> AMP + Diphosphate + L-Threonyl-tRNA(Thr) (R03663, EC 6.1.1.3). Catalysed by threonyl-tRNA synthetase: thrS (PA14_28650).
- L-Tryptophan => L-Tryptophanyl-tRNA(Trp). ATP + L-Tryptophan + tRNA(Trp) <=> AMP + Diphosphate + L-Tryptophanyl-tRNA(Trp) (R03664, EC 6.1.1.2). Catalysed by tryptophanyl-tRNA synthetase: trpS (PA14_57670).
- L-Valine => L-Valyl-tRNA(Val). ATP + L-Valine + tRNA(Val) <=> AMP + Diphosphate + L-Valyl-tRNA(Val) (R03665, EC 6.1.1.9). Catalysed by valyl-tRNA synthetase: valS (PA14_14440).
- L-Aspartate => L-Aspartyl-tRNA(Asp). tRNA(Asp) + L-Aspartate + ATP <=> L-Aspartyl-tRNA(Asp) + Diphosphate + AMP (R05577, EC 6.1.1.12). Catalysed by aspartyl-tRNA synthetase: aspS (PA14_51820).
- L-Glutamate => L-Glutamyl-tRNA(Glu). tRNA(Glu) + L-Glutamate + ATP <=> L-Glutamyl-tRNA(Glu) + Diphosphate + AMP (R05578, EC 6.1.1.17). Catalysed by glutamyl-tRNA synthetase: gltx (PA14_23560).
- L-Serine => L-Seryl-tRNA(Sec). ATP + L-Serine + tRNA(Sec) <=> AMP + Diphosphate + L-Seryl-tRNA(Sec) (R08218, EC 6.1.1.11). Catalysed by seryl-tRNA synthetase: serS.
- L-Seryl-tRNA(Sec) => L-Selenocysteinyl-tRNA(Sec). L-Seryl-tRNA(Sec) + Selenophosphoric acid <=> L-Selenocysteinyl-tRNA(Sec) + Orthophosphate (R08219, EC 2.9.1.1). Catalysed by L-seryl-tRNA(Ser) seleniumtransferase: selA (PA14_63540).

[Other genes on the map]
- PA14_23570: tRNA-Ala [K14218]
- PA14_08590: tRNA-Ala [K14218]
- PA14_55634: tRNA-Ala [K14218]
- PA14_62070: tRNA-Ala [K14218]
- PA14_70890: tRNA-Ala [K14218]
- PA14_03410: tRNA-Arg [K14219]
- PA14_20500: tRNA-Arg [K14219]
- PA14_60620: tRNA-Arg [K14219]
- PA14_41340: tRNA-Arg [K14219]
- PA14_52540: tRNA-Arg [K14219]
- PA14_52550: tRNA-Arg [K14219]
- PA14_23490: tRNA-Asn [K14220]
- PA14_60180: tRNA-Asn [K14220]
- PA14_41200: tRNA-Asp [K14221]
- PA14_21810: tRNA-Asp [K14221]
- PA14_24120: tRNA-Asp [K14221]
- PA14_24130: tRNA-Asp [K14221]
- PA14_30720: tRNA-Cys [K14222]
- PA14_61760: tRNA-Gln [K14223]
- PA14_23580: tRNA-Glu [K14224]
- PA14_27600: tRNA-Glu [K14224]
- PA14_08660: tRNA-Gly [K14225]
- PA14_54840: tRNA-Gly [K14225]
- PA14_27610: tRNA-Gly [K14225]
- PA14_30680: tRNA-Gly [K14225]
- PA14_27620: tRNA-Gly [K14225]
- PA14_41330: tRNA-His [K14226]
- PA14_08580: tRNA-Ile [K14227]
- PA14_62080: tRNA-Ile [K14227]
- PA14_70900: tRNA-Ile [K14227]
- PA14_55635: tRNA-Ile [K14227]
- PA14_62800: tRNA-Leu [K14228]
- PA14_65210: tRNA-Leu [K14228]
- PA14_65220: tRNA-Leu [K14228]
- PA14_14570: tRNA-Leu [K14228]
- PA14_41320: tRNA-Leu [K14228]
- PA14_51660: tRNA-Lys [K14229]
- PA14_60150: tRNA-Lys [K14229]
- PA14_07470: tRNA-Met [K14230]
- PA14_61830: tRNA-Met [K14230]
- PA14_52320: tRNA-Met [K14230]
- PA14_62790: tRNA-Met [K14230]
- PA14_68030: tRNA-Phe [K14231]
- PA14_24870: tRNA-Pro [K14232]
- PA14_28740: tRNA-Pro [K14232]
- PA14_60160: tRNA-Pro [K14232]
- PA14_51230: tRNA-Ser [K14233]
- PA14_52560: tRNA-Ser [K14233]
- PA14_30420: tRNA-Ser [K14233]
- PA14_27190: tRNA-Ser [K14233]
- PA14_68150: tRNA-Thr [K14234]
- PA14_08670: tRNA-Thr [K14234]
- PA14_58710: tRNA-Thr [K14234]
- PA14_08690: tRNA-Trp [K14235]
- PA14_08650: tRNA-Tyr [K14236]
- PA14_21800: tRNA-Val [K14237]
- PA14_24110: tRNA-Val [K14237]
- PA14_28190: tRNA-Val [K14237]
- PA14_63460: tRNA-Sec [K14238]
